Anaplerotic Reactions in an organism or community that the file does not name
Subsystem of GCF_964241105.1 (pascalaldo/bigg_models_data), a genome-scale metabolic model of an organism or community that the file does not name. It holds 3 reactions and 3 genes.
The model file names no subsystems; reactions are grouped by the subsystem or pathway that their identifiers have in BiGG, VMH, KEGG or MetaCyc, so a group may be only a fragment of its pathway.

1. Malic enzyme (NAD) (ME1), EC 1.1.1.38, 1.1.1.39
   L-Malate + NAD+ → CO2 + NADH + Pyruvate  (cytosol)
   Genes: CLOINNGCF_964241105_08835

2. Malic enzyme (NADP) (ME2), EC 1.1.1.40
   L-Malate + NADP+ → CO2 + NADPH + Pyruvate  (cytosol)
   Genes: CLOINNGCF_964241105_08835

3. Inorganic diphosphatase (PPA), EC 3.6.1.1
   H2O + Diphosphate → H+ + 2 Phosphate  (cytosol)
   Genes: CLOINNGCF_964241105_08660 or CLOINNGCF_964241105_10405

Genes: CLOINNGCF_964241105_08835, CLOINNGCF_964241105_08660, CLOINNGCF_964241105_10405